# Cysteine and methionine metabolism - Rickettsia rickettsii Brazil
KEGG pathway rrb00270
Organism: Rickettsia rickettsii Brazil (Prokaryotes > Bacteria > Alphaproteobacteria > Rickettsia)
Genes are placed on KEGG's reference pathway by orthology. The organism may not use every step.
Class: Metabolism > Amino acid metabolism

Cysteine and methionine are sulfur-containing amino acids. Cysteine is synthesized from serine through different pathways in different organism groups. In bacteria and plants, cysteine is converted from serine (via acetylserine) by transfer of hydrogen sulfide. In animals, methionine-derived homocysteine is used as sulfur source and its condensation product with serine (cystathionine) is converted to cysteine. Cysteine is metabolized to pyruvate in multiple routes. Methionine is an essential amino acid, which animals cannot synthesize. In bacteria and plants, methionine is synthesized from aspartate. S-Adenosylmethionine (SAM), synthesized from methionine and ATP, is a methyl group donor in many important transfer reactions including DNA methylation for regulation of gene expression. SAM may also be used to regenerate methionine in the methionine salvage pathway.

## Reactions
- 5'-Methylthioadenosine => S-Methyl-5-thio-D-ribose 1-phosphate. 5'-Methylthioadenosine + Orthophosphate <=> Adenine + S-Methyl-5-thio-D-ribose 1-phosphate (R01402, EC 2.4.2.28). Catalysed by purine-nucleoside/S-methyl-5'-thioadenosine phosphorylase / adenosine deaminase: RPN_03135.
- L-Aspartate => 4-Phospho-L-aspartate. ATP + L-Aspartate <=> ADP + 4-Phospho-L-aspartate (R00480, EC 2.7.2.4). Catalysed by aspartate kinase: RPN_00595.
- 4-Phospho-L-aspartate => L-Aspartate 4-semialdehyde. L-Aspartate 4-semialdehyde + Orthophosphate + NADP+ <=> 4-Phospho-L-aspartate + NADPH + H+ (R02291, EC 1.2.1.11). Catalysed by aspartate-semialdehyde dehydrogenase: RPN_04490.
- 2-Oxobutanoate <=> (S)-2-Aminobutanoate. (S)-2-Aminobutanoate + 2-Oxoglutarate <=> 2-Oxobutanoate + L-Glutamate (R10991, EC 2.6.1.42). Catalysed by branched-chain amino acid aminotransferase: RPN_03580.
- 3-Sulfino-L-alanine => 3-Sulfinylpyruvate. 3-Sulfino-L-alanine + 2-Oxoglutarate <=> 3-Sulfinylpyruvate + L-Glutamate (R02619, EC 2.6.1.1). Catalysed by aspartate aminotransferase: RPN_06205.
- L-Cysteine <=> Mercaptopyruvate. L-Cysteine + 2-Oxoglutarate <=> Mercaptopyruvate + Glutamate (R00896, EC 2.6.1.1). Catalysed by aspartate aminotransferase: RPN_06205.
- L-Cysteate <=> 3-Sulfopyruvate. L-Cysteate + 2-Oxoglutarate <=> 3-Sulfopyruvate + L-Glutamate (R02433, EC 2.6.1.1). Catalysed by aspartate aminotransferase: RPN_06205.
- (2R)-3-Sulfolactate <=> 3-Sulfopyruvate. (2R)-3-Sulfolactate + NAD+ <=> 3-Sulfopyruvate + NADH + H+ (R07136, EC 1.1.1.37). Catalysed by malate dehydrogenase: RPN_03980.
